One subsystem of Cecum.out.p_ctg.gfa.seq.fa.len.linear.fa.bin.684 (ParkinsonLab/ChickenGIT_modeling), a genome-scale metabolic model of an organism or community that the file does not name: 7 reactions and 1 gene.

1. Isocitrate:NADP+ oxidoreductase (decarboxylating), EC 1.1.1.42
   NADP + Isocitrate → CO2 + NADPH + 2-Oxoglutarate  (cytosol)
   Genes: sequence_3_129110_127920
   KEGG R00267; MetaNetX MNXR100781

2. Isocitrate:NADP+ oxidoreductase (decarboxylating), EC 1.1.1.42
   NADP + Isocitrate ⇌ H+ + NADPH + Oxalosuccinate  (cytosol)
   Genes: sequence_3_129110_127920
   KEGG R01899; MetaNetX MNXR105340

3. oxalosuccinate carboxy-lyase (2-oxoglutarate-forming), EC 1.1.1.42
   H+ + Oxalosuccinate → CO2 + 2-Oxoglutarate  (cytosol)
   Genes: sequence_3_129110_127920
   KEGG R00268; MetaNetX MNXR105305

4. Isocitrate:NADP+ oxidoreductase, EC 1.1.1.42
   NADP + D-threo-Isocitric acid ⇌ H+ + NADPH + Oxalosuccinate  (cytosol)
   Genes: sequence_3_129110_127920

5. Isocitrate:NADP+ oxidoreductase, EC 1.1.1.42
   NADP + D-erythro-Isocitric acid ⇌ H+ + NADPH + Oxalosuccinate  (cytosol)
   Genes: sequence_3_129110_127920

6. Isocitrate:NADP+ oxidoreductase (decarboxylating), EC 1.1.1.42
   NADP + D-threo-Isocitric acid → CO2 + NADPH + 2-Oxoglutarate  (cytosol)
   Genes: sequence_3_129110_127920

7. Isocitrate:NADP+ oxidoreductase (decarboxylating), EC 1.1.1.42
   NADP + D-erythro-Isocitric acid → CO2 + NADPH + 2-Oxoglutarate  (cytosol)
   Genes: sequence_3_129110_127920

Subsystem: TCA cycle V (2-oxoglutarate synthase)